pcSecKmarx (edkerk/pcSecYeastSpecies): Transport (part 102 of 103)
Organism: an organism or community that the file does not name
21455 reactions and 269 genes.
The model file names no subsystems; reactions are grouped by the subsystem or pathway that their identifiers have in BiGG, VMH, KEGG or MetaCyc, so a group may be only a fragment of its pathway.

reaction | equation | compartment | EC | gene rule | PMID
r_1569_1_fwd_complex_formation | KLMA_10545_folding [cell envelope] → r 1569 1 fwd complex [cytoplasm] | several | - | - | -
r_1569_1_rvs_complex_formation | KLMA_10545_folding [cell envelope] → r 1569 1 rvs complex [cytoplasm] | several | - | - | -
r_1569_20_fwd_complex_formation | KLMA_50364_folding [cell envelope] → r 1569 20 fwd complex [cytoplasm] | several | - | - | -
r_1569_20_rvs_complex_formation | KLMA_50364_folding [cell envelope] → r 1569 20 rvs complex [cytoplasm] | several | - | - | -
r_1569_24_fwd_complex_formation | KLMA_40096_folding [cell envelope] → r 1569 24 fwd complex [cytoplasm] | several | - | - | -
r_1569_24_rvs_complex_formation | KLMA_40096_folding [cell envelope] → r 1569 24 rvs complex [cytoplasm] | several | - | - | -
r_1569_25_fwd_complex_formation | KLMA_20544_folding [cell envelope] → r 1569 25 fwd complex [cytoplasm] | several | - | - | -
r_1569_25_rvs_complex_formation | KLMA_20544_folding [cell envelope] → r 1569 25 rvs complex [cytoplasm] | several | - | - | -
r_1569_2_fwd_complex_formation | KLMA_10546_folding [cell envelope] → r 1569 2 fwd complex [cytoplasm] | several | - | - | -
r_1569_2_rvs_complex_formation | KLMA_10546_folding [cell envelope] → r 1569 2 rvs complex [cytoplasm] | several | - | - | -
r_1569_3_fwd_complex_formation | KLMA_10547_folding [cell envelope] → r 1569 3 fwd complex [cytoplasm] | several | - | - | -
r_1569_3_rvs_complex_formation | KLMA_10547_folding [cell envelope] → r 1569 3 rvs complex [cytoplasm] | several | - | - | -
r_1569_4_fwd_complex_formation | KLMA_50032_folding [cell envelope] → r 1569 4 fwd complex [cytoplasm] | several | - | - | -
r_1569_4_rvs_complex_formation | KLMA_50032_folding [cell envelope] → r 1569 4 rvs complex [cytoplasm] | several | - | - | -
r_1569_5_fwd_complex_formation | KLMA_80389_folding [cell envelope] → r 1569 5 fwd complex [cytoplasm] | several | - | - | -
r_1569_5_rvs_complex_formation | KLMA_80389_folding [cell envelope] → r 1569 5 rvs complex [cytoplasm] | several | - | - | -
r_1569_7_fwd_complex_formation | KLMA_80273_folding [cell envelope] → r 1569 7 fwd complex [cytoplasm] | several | - | - | -
r_1569_7_rvs_complex_formation | KLMA_80273_folding [cell envelope] → r 1569 7 rvs complex [cytoplasm] | several | - | - | -
r_1569_8_fwd_complex_formation | KLMA_50360_folding [cell envelope] → r 1569 8 fwd complex [cytoplasm] | several | - | - | -
r_1569_8_rvs_complex_formation | KLMA_50360_folding [cell envelope] → r 1569 8 rvs complex [cytoplasm] | several | - | - | -
r_1569_9_fwd_complex_formation | KLMA_50361_folding [cell envelope] → r 1569 9 fwd complex [cytoplasm] | several | - | - | -
r_1569_9_rvs_complex_formation | KLMA_50361_folding [cell envelope] → r 1569 9 rvs complex [cytoplasm] | several | - | - | -
r_1584_10_fwd_complex_formation | KLMA_70001_folding [cell envelope] → r 1584 10 fwd complex [cytoplasm] | several | - | - | -
r_1584_10_rvs_complex_formation | KLMA_70001_folding [cell envelope] → r 1584 10 rvs complex [cytoplasm] | several | - | - | -
r_1584_12_fwd_complex_formation | KLMA_20151_folding [cell envelope] → r 1584 12 fwd complex [cytoplasm] | several | - | - | -
r_1584_12_rvs_complex_formation | KLMA_20151_folding [cell envelope] → r 1584 12 rvs complex [cytoplasm] | several | - | - | -
r_1584_13_fwd_complex_formation | KLMA_40084_folding [cell envelope] → r 1584 13 fwd complex [cytoplasm] | several | - | - | -
r_1584_13_rvs_complex_formation | KLMA_40084_folding [cell envelope] → r 1584 13 rvs complex [cytoplasm] | several | - | - | -
r_1584_14_fwd_complex_formation | KLMA_50139_folding [cell envelope] → r 1584 14 fwd complex [cytoplasm] | several | - | - | -
r_1584_14_rvs_complex_formation | KLMA_50139_folding [cell envelope] → r 1584 14 rvs complex [cytoplasm] | several | - | - | -
r_1584_7_fwd_complex_formation | KLMA_30001_folding [cell envelope] → r 1584 7 fwd complex [cytoplasm] | several | - | - | -
r_1584_7_rvs_complex_formation | KLMA_30001_folding [cell envelope] → r 1584 7 rvs complex [cytoplasm] | several | - | - | -
r_1584_8_fwd_complex_formation | KLMA_50001_folding [cell envelope] → r 1584 8 fwd complex [cytoplasm] | several | - | - | -
r_1584_8_rvs_complex_formation | KLMA_50001_folding [cell envelope] → r 1584 8 rvs complex [cytoplasm] | several | - | - | -
r_1584_9_fwd_complex_formation | KLMA_60558_folding [cell envelope] → r 1584 9 fwd complex [cytoplasm] | several | - | - | -
r_1584_9_rvs_complex_formation | KLMA_60558_folding [cell envelope] → r 1584 9 rvs complex [cytoplasm] | several | - | - | -
r_1585_10_fwd_complex_formation | KLMA_50362_folding [cell envelope] → r 1585 10 fwd complex [cytoplasm] | several | - | - | -
r_1585_10_rvs_complex_formation | KLMA_50362_folding [cell envelope] → r 1585 10 rvs complex [cytoplasm] | several | - | - | -
r_1585_12_fwd_complex_formation | KLMA_20580_folding [cell envelope] → r 1585 12 fwd complex [cytoplasm] | several | - | - | -
r_1585_12_rvs_complex_formation | KLMA_20580_folding [cell envelope] → r 1585 12 rvs complex [cytoplasm] | several | - | - | -
r_1585_18_fwd_complex_formation | KLMA_20638_folding [cell envelope] → r 1585 18 fwd complex [cytoplasm] | several | - | - | -
r_1585_18_rvs_complex_formation | KLMA_20638_folding [cell envelope] → r 1585 18 rvs complex [cytoplasm] | several | - | - | -
r_1585_19_fwd_complex_formation | KLMA_50363_folding [cell envelope] → r 1585 19 fwd complex [cytoplasm] | several | - | - | -
r_1585_19_rvs_complex_formation | KLMA_50363_folding [cell envelope] → r 1585 19 rvs complex [cytoplasm] | several | - | - | -
r_1585_1_fwd_complex_formation | KLMA_10545_folding [cell envelope] → r 1585 1 fwd complex [cytoplasm] | several | - | - | -
r_1585_1_rvs_complex_formation | KLMA_10545_folding [cell envelope] → r 1585 1 rvs complex [cytoplasm] | several | - | - | -
r_1585_20_fwd_complex_formation | KLMA_50364_folding [cell envelope] → r 1585 20 fwd complex [cytoplasm] | several | - | - | -
r_1585_20_rvs_complex_formation | KLMA_50364_folding [cell envelope] → r 1585 20 rvs complex [cytoplasm] | several | - | - | -
r_1585_21_fwd_complex_formation | KLMA_60507_folding [cell envelope] → r 1585 21 fwd complex [cytoplasm] | several | - | - | -
r_1585_21_rvs_complex_formation | KLMA_60507_folding [cell envelope] → r 1585 21 rvs complex [cytoplasm] | several | - | - | -
r_1585_24_fwd_complex_formation | KLMA_40096_folding [cell envelope] → r 1585 24 fwd complex [cytoplasm] | several | - | - | -
r_1585_24_rvs_complex_formation | KLMA_40096_folding [cell envelope] → r 1585 24 rvs complex [cytoplasm] | several | - | - | -
r_1585_25_fwd_complex_formation | KLMA_20544_folding [cell envelope] → r 1585 25 fwd complex [cytoplasm] | several | - | - | -
r_1585_25_rvs_complex_formation | KLMA_20544_folding [cell envelope] → r 1585 25 rvs complex [cytoplasm] | several | - | - | -
r_1585_26_fwd_complex_formation | KLMA_70145_folding [cell envelope] → r 1585 26 fwd complex [cytoplasm] | several | - | - | -
r_1585_26_rvs_complex_formation | KLMA_70145_folding [cell envelope] → r 1585 26 rvs complex [cytoplasm] | several | - | - | -
r_1585_27_fwd_complex_formation | KLMA_80101_folding [cell envelope] → r 1585 27 fwd complex [cytoplasm] | several | - | - | -
r_1585_27_rvs_complex_formation | KLMA_80101_folding [cell envelope] → r 1585 27 rvs complex [cytoplasm] | several | - | - | -
r_1585_2_fwd_complex_formation | KLMA_10546_folding [cell envelope] → r 1585 2 fwd complex [cytoplasm] | several | - | - | -
r_1585_2_rvs_complex_formation | KLMA_10546_folding [cell envelope] → r 1585 2 rvs complex [cytoplasm] | several | - | - | -
r_1585_3_fwd_complex_formation | KLMA_10547_folding [cell envelope] → r 1585 3 fwd complex [cytoplasm] | several | - | - | -
r_1585_3_rvs_complex_formation | KLMA_10547_folding [cell envelope] → r 1585 3 rvs complex [cytoplasm] | several | - | - | -
r_1585_4_fwd_complex_formation | KLMA_50032_folding [cell envelope] → r 1585 4 fwd complex [cytoplasm] | several | - | - | -
r_1585_4_rvs_complex_formation | KLMA_50032_folding [cell envelope] → r 1585 4 rvs complex [cytoplasm] | several | - | - | -
r_1585_5_fwd_complex_formation | KLMA_80389_folding [cell envelope] → r 1585 5 fwd complex [cytoplasm] | several | - | - | -
r_1585_5_rvs_complex_formation | KLMA_80389_folding [cell envelope] → r 1585 5 rvs complex [cytoplasm] | several | - | - | -
r_1585_6_fwd_complex_formation | KLMA_70003_folding [cell envelope] → r 1585 6 fwd complex [cytoplasm] | several | - | - | -
r_1585_6_rvs_complex_formation | KLMA_70003_folding [cell envelope] → r 1585 6 rvs complex [cytoplasm] | several | - | - | -
r_1585_7_fwd_complex_formation | KLMA_80273_folding [cell envelope] → r 1585 7 fwd complex [cytoplasm] | several | - | - | -
r_1585_7_rvs_complex_formation | KLMA_80273_folding [cell envelope] → r 1585 7 rvs complex [cytoplasm] | several | - | - | -
r_1585_8_fwd_complex_formation | KLMA_50360_folding [cell envelope] → r 1585 8 fwd complex [cytoplasm] | several | - | - | -
r_1585_8_rvs_complex_formation | KLMA_50360_folding [cell envelope] → r 1585 8 rvs complex [cytoplasm] | several | - | - | -
r_1585_9_fwd_complex_formation | KLMA_50361_folding [cell envelope] → r 1585 9 fwd complex [cytoplasm] | several | - | - | -
r_1585_9_rvs_complex_formation | KLMA_50361_folding [cell envelope] → r 1585 9 rvs complex [cytoplasm] | several | - | - | -
r_1586_10_fwd_complex_formation | KLMA_50362_folding [cell envelope] → r 1586 10 fwd complex [cytoplasm] | several | - | - | -
r_1586_10_rvs_complex_formation | KLMA_50362_folding [cell envelope] → r 1586 10 rvs complex [cytoplasm] | several | - | - | -
r_1586_12_fwd_complex_formation | KLMA_20580_folding [cell envelope] → r 1586 12 fwd complex [cytoplasm] | several | - | - | -
r_1586_12_rvs_complex_formation | KLMA_20580_folding [cell envelope] → r 1586 12 rvs complex [cytoplasm] | several | - | - | -
r_1586_18_fwd_complex_formation | KLMA_20638_folding [cell envelope] → r 1586 18 fwd complex [cytoplasm] | several | - | - | -
r_1586_18_rvs_complex_formation | KLMA_20638_folding [cell envelope] → r 1586 18 rvs complex [cytoplasm] | several | - | - | -
r_1586_19_fwd_complex_formation | KLMA_50363_folding [cell envelope] → r 1586 19 fwd complex [cytoplasm] | several | - | - | -
r_1586_19_rvs_complex_formation | KLMA_50363_folding [cell envelope] → r 1586 19 rvs complex [cytoplasm] | several | - | - | -
r_1586_1_fwd_complex_formation | KLMA_10545_folding [cell envelope] → r 1586 1 fwd complex [cytoplasm] | several | - | - | -
r_1586_1_rvs_complex_formation | KLMA_10545_folding [cell envelope] → r 1586 1 rvs complex [cytoplasm] | several | - | - | -
r_1586_20_fwd_complex_formation | KLMA_50364_folding [cell envelope] → r 1586 20 fwd complex [cytoplasm] | several | - | - | -
r_1586_20_rvs_complex_formation | KLMA_50364_folding [cell envelope] → r 1586 20 rvs complex [cytoplasm] | several | - | - | -
r_1586_21_fwd_complex_formation | KLMA_60507_folding [cell envelope] → r 1586 21 fwd complex [cytoplasm] | several | - | - | -
r_1586_21_rvs_complex_formation | KLMA_60507_folding [cell envelope] → r 1586 21 rvs complex [cytoplasm] | several | - | - | -
r_1586_22_fwd_complex_formation | KLMA_30607_folding [cell envelope] → r 1586 22 fwd complex [cytoplasm] | several | - | - | -
r_1586_22_rvs_complex_formation | KLMA_30607_folding [cell envelope] → r 1586 22 rvs complex [cytoplasm] | several | - | - | -
r_1586_23_fwd_complex_formation | KLMA_60180_folding [cell envelope] → r 1586 23 fwd complex [cytoplasm] | several | - | - | -
r_1586_23_rvs_complex_formation | KLMA_60180_folding [cell envelope] → r 1586 23 rvs complex [cytoplasm] | several | - | - | -
r_1586_24_fwd_complex_formation | KLMA_70145_folding [cell envelope] → r 1586 24 fwd complex [cytoplasm] | several | - | - | -
r_1586_24_rvs_complex_formation | KLMA_70145_folding [cell envelope] → r 1586 24 rvs complex [cytoplasm] | several | - | - | -
r_1586_25_fwd_complex_formation | KLMA_80101_folding [cell envelope] → r 1586 25 fwd complex [cytoplasm] | several | - | - | -
r_1586_25_rvs_complex_formation | KLMA_80101_folding [cell envelope] → r 1586 25 rvs complex [cytoplasm] | several | - | - | -
r_1586_2_fwd_complex_formation | KLMA_10546_folding [cell envelope] → r 1586 2 fwd complex [cytoplasm] | several | - | - | -
r_1586_2_rvs_complex_formation | KLMA_10546_folding [cell envelope] → r 1586 2 rvs complex [cytoplasm] | several | - | - | -
r_1586_3_fwd_complex_formation | KLMA_10547_folding [cell envelope] → r 1586 3 fwd complex [cytoplasm] | several | - | - | -
r_1586_3_rvs_complex_formation | KLMA_10547_folding [cell envelope] → r 1586 3 rvs complex [cytoplasm] | several | - | - | -
r_1586_4_fwd_complex_formation | KLMA_50032_folding [cell envelope] → r 1586 4 fwd complex [cytoplasm] | several | - | - | -
r_1586_4_rvs_complex_formation | KLMA_50032_folding [cell envelope] → r 1586 4 rvs complex [cytoplasm] | several | - | - | -
r_1586_5_fwd_complex_formation | KLMA_80389_folding [cell envelope] → r 1586 5 fwd complex [cytoplasm] | several | - | - | -
r_1586_5_rvs_complex_formation | KLMA_80389_folding [cell envelope] → r 1586 5 rvs complex [cytoplasm] | several | - | - | -
r_1586_6_fwd_complex_formation | KLMA_70003_folding [cell envelope] → r 1586 6 fwd complex [cytoplasm] | several | - | - | -
r_1586_6_rvs_complex_formation | KLMA_70003_folding [cell envelope] → r 1586 6 rvs complex [cytoplasm] | several | - | - | -
r_1586_7_fwd_complex_formation | KLMA_80273_folding [cell envelope] → r 1586 7 fwd complex [cytoplasm] | several | - | - | -
r_1586_7_rvs_complex_formation | KLMA_80273_folding [cell envelope] → r 1586 7 rvs complex [cytoplasm] | several | - | - | -
r_1586_8_fwd_complex_formation | KLMA_50360_folding [cell envelope] → r 1586 8 fwd complex [cytoplasm] | several | - | - | -
r_1586_8_rvs_complex_formation | KLMA_50360_folding [cell envelope] → r 1586 8 rvs complex [cytoplasm] | several | - | - | -
r_1586_9_fwd_complex_formation | KLMA_50361_folding [cell envelope] → r 1586 9 fwd complex [cytoplasm] | several | - | - | -
r_1586_9_rvs_complex_formation | KLMA_50361_folding [cell envelope] → r 1586 9 rvs complex [cytoplasm] | several | - | - | -
r_1588_10_fwd_complex_formation | KLMA_50362_folding [cell envelope] → r 1588 10 fwd complex [cytoplasm] | several | - | - | -
r_1588_10_rvs_complex_formation | KLMA_50362_folding [cell envelope] → r 1588 10 rvs complex [cytoplasm] | several | - | - | -
r_1588_12_fwd_complex_formation | KLMA_20580_folding [cell envelope] → r 1588 12 fwd complex [cytoplasm] | several | - | - | -
r_1588_12_rvs_complex_formation | KLMA_20580_folding [cell envelope] → r 1588 12 rvs complex [cytoplasm] | several | - | - | -
r_1588_18_fwd_complex_formation | KLMA_20638_folding [cell envelope] → r 1588 18 fwd complex [cytoplasm] | several | - | - | -
r_1588_18_rvs_complex_formation | KLMA_20638_folding [cell envelope] → r 1588 18 rvs complex [cytoplasm] | several | - | - | -
r_1588_19_fwd_complex_formation | KLMA_50363_folding [cell envelope] → r 1588 19 fwd complex [cytoplasm] | several | - | - | -
r_1588_19_rvs_complex_formation | KLMA_50363_folding [cell envelope] → r 1588 19 rvs complex [cytoplasm] | several | - | - | -
r_1588_1_fwd_complex_formation | KLMA_10545_folding [cell envelope] → r 1588 1 fwd complex [cytoplasm] | several | - | - | -
r_1588_1_rvs_complex_formation | KLMA_10545_folding [cell envelope] → r 1588 1 rvs complex [cytoplasm] | several | - | - | -
r_1588_20_fwd_complex_formation | KLMA_50364_folding [cell envelope] → r 1588 20 fwd complex [cytoplasm] | several | - | - | -
r_1588_20_rvs_complex_formation | KLMA_50364_folding [cell envelope] → r 1588 20 rvs complex [cytoplasm] | several | - | - | -
r_1588_21_fwd_complex_formation | KLMA_60507_folding [cell envelope] → r 1588 21 fwd complex [cytoplasm] | several | - | - | -
r_1588_21_rvs_complex_formation | KLMA_60507_folding [cell envelope] → r 1588 21 rvs complex [cytoplasm] | several | - | - | -
r_1588_22_fwd_complex_formation | KLMA_30607_folding [cell envelope] → r 1588 22 fwd complex [cytoplasm] | several | - | - | -
r_1588_22_rvs_complex_formation | KLMA_30607_folding [cell envelope] → r 1588 22 rvs complex [cytoplasm] | several | - | - | -
r_1588_23_fwd_complex_formation | KLMA_60180_folding [cell envelope] → r 1588 23 fwd complex [cytoplasm] | several | - | - | -
r_1588_23_rvs_complex_formation | KLMA_60180_folding [cell envelope] → r 1588 23 rvs complex [cytoplasm] | several | - | - | -
r_1588_24_fwd_complex_formation | KLMA_40096_folding [cell envelope] → r 1588 24 fwd complex [cytoplasm] | several | - | - | -
r_1588_24_rvs_complex_formation | KLMA_40096_folding [cell envelope] → r 1588 24 rvs complex [cytoplasm] | several | - | - | -
r_1588_25_fwd_complex_formation | KLMA_20544_folding [cell envelope] → r 1588 25 fwd complex [cytoplasm] | several | - | - | -
r_1588_25_rvs_complex_formation | KLMA_20544_folding [cell envelope] → r 1588 25 rvs complex [cytoplasm] | several | - | - | -
r_1588_26_fwd_complex_formation | KLMA_70145_folding [cell envelope] → r 1588 26 fwd complex [cytoplasm] | several | - | - | -
r_1588_26_rvs_complex_formation | KLMA_70145_folding [cell envelope] → r 1588 26 rvs complex [cytoplasm] | several | - | - | -
r_1588_27_fwd_complex_formation | KLMA_80101_folding [cell envelope] → r 1588 27 fwd complex [cytoplasm] | several | - | - | -
r_1588_27_rvs_complex_formation | KLMA_80101_folding [cell envelope] → r 1588 27 rvs complex [cytoplasm] | several | - | - | -
r_1588_2_fwd_complex_formation | KLMA_10546_folding [cell envelope] → r 1588 2 fwd complex [cytoplasm] | several | - | - | -
r_1588_2_rvs_complex_formation | KLMA_10546_folding [cell envelope] → r 1588 2 rvs complex [cytoplasm] | several | - | - | -
r_1588_3_fwd_complex_formation | KLMA_10547_folding [cell envelope] → r 1588 3 fwd complex [cytoplasm] | several | - | - | -
r_1588_3_rvs_complex_formation | KLMA_10547_folding [cell envelope] → r 1588 3 rvs complex [cytoplasm] | several | - | - | -
r_1588_4_fwd_complex_formation | KLMA_50032_folding [cell envelope] → r 1588 4 fwd complex [cytoplasm] | several | - | - | -
r_1588_4_rvs_complex_formation | KLMA_50032_folding [cell envelope] → r 1588 4 rvs complex [cytoplasm] | several | - | - | -
r_1588_5_fwd_complex_formation | KLMA_80389_folding [cell envelope] → r 1588 5 fwd complex [cytoplasm] | several | - | - | -
r_1588_5_rvs_complex_formation | KLMA_80389_folding [cell envelope] → r 1588 5 rvs complex [cytoplasm] | several | - | - | -
r_1588_6_fwd_complex_formation | KLMA_70003_folding [cell envelope] → r 1588 6 fwd complex [cytoplasm] | several | - | - | -
r_1588_6_rvs_complex_formation | KLMA_70003_folding [cell envelope] → r 1588 6 rvs complex [cytoplasm] | several | - | - | -
r_1588_7_fwd_complex_formation | KLMA_80273_folding [cell envelope] → r 1588 7 fwd complex [cytoplasm] | several | - | - | -
r_1588_7_rvs_complex_formation | KLMA_80273_folding [cell envelope] → r 1588 7 rvs complex [cytoplasm] | several | - | - | -
r_1588_8_fwd_complex_formation | KLMA_50360_folding [cell envelope] → r 1588 8 fwd complex [cytoplasm] | several | - | - | -
r_1588_8_rvs_complex_formation | KLMA_50360_folding [cell envelope] → r 1588 8 rvs complex [cytoplasm] | several | - | - | -
r_1588_9_fwd_complex_formation | KLMA_50361_folding [cell envelope] → r 1588 9 fwd complex [cytoplasm] | several | - | - | -
r_1588_9_rvs_complex_formation | KLMA_50361_folding [cell envelope] → r 1588 9 rvs complex [cytoplasm] | several | - | - | -
r_1589_10_fwd_complex_formation | KLMA_50362_folding [cell envelope] → r 1589 10 fwd complex [cytoplasm] | several | - | - | -
r_1589_10_rvs_complex_formation | KLMA_50362_folding [cell envelope] → r 1589 10 rvs complex [cytoplasm] | several | - | - | -
r_1589_11_fwd_complex_formation | KLMA_20402_folding [cell envelope] → r 1589 11 fwd complex [cytoplasm] | several | - | - | -
r_1589_11_rvs_complex_formation | KLMA_20402_folding [cell envelope] → r 1589 11 rvs complex [cytoplasm] | several | - | - | -
r_1589_12_fwd_complex_formation | KLMA_20580_folding [cell envelope] → r 1589 12 fwd complex [cytoplasm] | several | - | - | -
r_1589_12_rvs_complex_formation | KLMA_20580_folding [cell envelope] → r 1589 12 rvs complex [cytoplasm] | several | - | - | -
r_1589_14_fwd_complex_formation | KLMA_20830_folding [cell envelope] → r 1589 14 fwd complex [cytoplasm] | several | - | - | -
r_1589_14_rvs_complex_formation | KLMA_20830_folding [cell envelope] → r 1589 14 rvs complex [cytoplasm] | several | - | - | -
r_1589_15_fwd_complex_formation | KLMA_30010_folding [cell envelope] → r 1589 15 fwd complex [cytoplasm] | several | - | - | -
r_1589_15_rvs_complex_formation | KLMA_30010_folding [cell envelope] → r 1589 15 rvs complex [cytoplasm] | several | - | - | -
r_1589_16_fwd_complex_formation | KLMA_30728_folding [cell envelope] → r 1589 16 fwd complex [cytoplasm] | several | - | - | -
r_1589_16_rvs_complex_formation | KLMA_30728_folding [cell envelope] → r 1589 16 rvs complex [cytoplasm] | several | - | - | -
r_1589_17_fwd_complex_formation | KLMA_80005_folding [cell envelope] → r 1589 17 fwd complex [cytoplasm] | several | - | - | -
r_1589_17_rvs_complex_formation | KLMA_80005_folding [cell envelope] → r 1589 17 rvs complex [cytoplasm] | several | - | - | -
r_1589_18_fwd_complex_formation | KLMA_20638_folding [cell envelope] → r 1589 18 fwd complex [cytoplasm] | several | - | - | -
r_1589_18_rvs_complex_formation | KLMA_20638_folding [cell envelope] → r 1589 18 rvs complex [cytoplasm] | several | - | - | -
r_1589_19_fwd_complex_formation | KLMA_50363_folding [cell envelope] → r 1589 19 fwd complex [cytoplasm] | several | - | - | -
r_1589_19_rvs_complex_formation | KLMA_50363_folding [cell envelope] → r 1589 19 rvs complex [cytoplasm] | several | - | - | -
r_1589_1_fwd_complex_formation | KLMA_10545_folding [cell envelope] → r 1589 1 fwd complex [cytoplasm] | several | - | - | -
r_1589_1_rvs_complex_formation | KLMA_10545_folding [cell envelope] → r 1589 1 rvs complex [cytoplasm] | several | - | - | -
r_1589_20_fwd_complex_formation | KLMA_50364_folding [cell envelope] → r 1589 20 fwd complex [cytoplasm] | several | - | - | -
r_1589_20_rvs_complex_formation | KLMA_50364_folding [cell envelope] → r 1589 20 rvs complex [cytoplasm] | several | - | - | -
r_1589_21_fwd_complex_formation | KLMA_60507_folding [cell envelope] → r 1589 21 fwd complex [cytoplasm] | several | - | - | -
r_1589_21_rvs_complex_formation | KLMA_60507_folding [cell envelope] → r 1589 21 rvs complex [cytoplasm] | several | - | - | -
r_1589_22_fwd_complex_formation | KLMA_30607_folding [cell envelope] → r 1589 22 fwd complex [cytoplasm] | several | - | - | -
r_1589_22_rvs_complex_formation | KLMA_30607_folding [cell envelope] → r 1589 22 rvs complex [cytoplasm] | several | - | - | -
r_1589_23_fwd_complex_formation | KLMA_60180_folding [cell envelope] → r 1589 23 fwd complex [cytoplasm] | several | - | - | -
r_1589_23_rvs_complex_formation | KLMA_60180_folding [cell envelope] → r 1589 23 rvs complex [cytoplasm] | several | - | - | -
r_1589_24_fwd_complex_formation | KLMA_70145_folding [cell envelope] → r 1589 24 fwd complex [cytoplasm] | several | - | - | -
r_1589_24_rvs_complex_formation | KLMA_70145_folding [cell envelope] → r 1589 24 rvs complex [cytoplasm] | several | - | - | -
r_1589_25_fwd_complex_formation | KLMA_80101_folding [cell envelope] → r 1589 25 fwd complex [cytoplasm] | several | - | - | -
r_1589_25_rvs_complex_formation | KLMA_80101_folding [cell envelope] → r 1589 25 rvs complex [cytoplasm] | several | - | - | -
r_1589_2_fwd_complex_formation | KLMA_10546_folding [cell envelope] → r 1589 2 fwd complex [cytoplasm] | several | - | - | -
r_1589_2_rvs_complex_formation | KLMA_10546_folding [cell envelope] → r 1589 2 rvs complex [cytoplasm] | several | - | - | -
r_1589_3_fwd_complex_formation | KLMA_10547_folding [cell envelope] → r 1589 3 fwd complex [cytoplasm] | several | - | - | -
r_1589_3_rvs_complex_formation | KLMA_10547_folding [cell envelope] → r 1589 3 rvs complex [cytoplasm] | several | - | - | -
r_1589_4_fwd_complex_formation | KLMA_50032_folding [cell envelope] → r 1589 4 fwd complex [cytoplasm] | several | - | - | -
r_1589_4_rvs_complex_formation | KLMA_50032_folding [cell envelope] → r 1589 4 rvs complex [cytoplasm] | several | - | - | -
r_1589_5_fwd_complex_formation | KLMA_80389_folding [cell envelope] → r 1589 5 fwd complex [cytoplasm] | several | - | - | -
r_1589_5_rvs_complex_formation | KLMA_80389_folding [cell envelope] → r 1589 5 rvs complex [cytoplasm] | several | - | - | -
r_1589_6_fwd_complex_formation | KLMA_70003_folding [cell envelope] → r 1589 6 fwd complex [cytoplasm] | several | - | - | -
r_1589_6_rvs_complex_formation | KLMA_70003_folding [cell envelope] → r 1589 6 rvs complex [cytoplasm] | several | - | - | -
r_1589_7_fwd_complex_formation | KLMA_80273_folding [cell envelope] → r 1589 7 fwd complex [cytoplasm] | several | - | - | -
r_1589_7_rvs_complex_formation | KLMA_80273_folding [cell envelope] → r 1589 7 rvs complex [cytoplasm] | several | - | - | -
r_1589_8_fwd_complex_formation | KLMA_50360_folding [cell envelope] → r 1589 8 fwd complex [cytoplasm] | several | - | - | -
r_1589_8_rvs_complex_formation | KLMA_50360_folding [cell envelope] → r 1589 8 rvs complex [cytoplasm] | several | - | - | -
r_1589_9_fwd_complex_formation | KLMA_50361_folding [cell envelope] → r 1589 9 fwd complex [cytoplasm] | several | - | - | -
r_1589_9_rvs_complex_formation | KLMA_50361_folding [cell envelope] → r 1589 9 rvs complex [cytoplasm] | several | - | - | -
r_1590_10_fwd_complex_formation | KLMA_50362_folding [cell envelope] → r 1590 10 fwd complex [cytoplasm] | several | - | - | -
r_1590_10_rvs_complex_formation | KLMA_50362_folding [cell envelope] → r 1590 10 rvs complex [cytoplasm] | several | - | - | -
r_1590_11_fwd_complex_formation | KLMA_20402_folding [cell envelope] → r 1590 11 fwd complex [cytoplasm] | several | - | - | -
r_1590_11_rvs_complex_formation | KLMA_20402_folding [cell envelope] → r 1590 11 rvs complex [cytoplasm] | several | - | - | -
r_1590_12_fwd_complex_formation | KLMA_20580_folding [cell envelope] → r 1590 12 fwd complex [cytoplasm] | several | - | - | -
r_1590_12_rvs_complex_formation | KLMA_20580_folding [cell envelope] → r 1590 12 rvs complex [cytoplasm] | several | - | - | -
r_1590_14_fwd_complex_formation | KLMA_20830_folding [cell envelope] → r 1590 14 fwd complex [cytoplasm] | several | - | - | -
r_1590_14_rvs_complex_formation | KLMA_20830_folding [cell envelope] → r 1590 14 rvs complex [cytoplasm] | several | - | - | -
r_1590_15_fwd_complex_formation | KLMA_30010_folding [cell envelope] → r 1590 15 fwd complex [cytoplasm] | several | - | - | -
r_1590_15_rvs_complex_formation | KLMA_30010_folding [cell envelope] → r 1590 15 rvs complex [cytoplasm] | several | - | - | -
r_1590_16_fwd_complex_formation | KLMA_30728_folding [cell envelope] → r 1590 16 fwd complex [cytoplasm] | several | - | - | -
r_1590_16_rvs_complex_formation | KLMA_30728_folding [cell envelope] → r 1590 16 rvs complex [cytoplasm] | several | - | - | -
r_1590_17_fwd_complex_formation | KLMA_80005_folding [cell envelope] → r 1590 17 fwd complex [cytoplasm] | several | - | - | -
r_1590_17_rvs_complex_formation | KLMA_80005_folding [cell envelope] → r 1590 17 rvs complex [cytoplasm] | several | - | - | -
r_1590_18_fwd_complex_formation | KLMA_20638_folding [cell envelope] → r 1590 18 fwd complex [cytoplasm] | several | - | - | -
r_1590_18_rvs_complex_formation | KLMA_20638_folding [cell envelope] → r 1590 18 rvs complex [cytoplasm] | several | - | - | -
r_1590_19_fwd_complex_formation | KLMA_50363_folding [cell envelope] → r 1590 19 fwd complex [cytoplasm] | several | - | - | -
r_1590_19_rvs_complex_formation | KLMA_50363_folding [cell envelope] → r 1590 19 rvs complex [cytoplasm] | several | - | - | -
r_1590_1_fwd_complex_formation | KLMA_10545_folding [cell envelope] → r 1590 1 fwd complex [cytoplasm] | several | - | - | -
r_1590_1_rvs_complex_formation | KLMA_10545_folding [cell envelope] → r 1590 1 rvs complex [cytoplasm] | several | - | - | -
r_1590_20_fwd_complex_formation | KLMA_50364_folding [cell envelope] → r 1590 20 fwd complex [cytoplasm] | several | - | - | -
r_1590_20_rvs_complex_formation | KLMA_50364_folding [cell envelope] → r 1590 20 rvs complex [cytoplasm] | several | - | - | -
r_1590_21_fwd_complex_formation | KLMA_60507_folding [cell envelope] → r 1590 21 fwd complex [cytoplasm] | several | - | - | -
r_1590_21_rvs_complex_formation | KLMA_60507_folding [cell envelope] → r 1590 21 rvs complex [cytoplasm] | several | - | - | -
r_1590_22_fwd_complex_formation | KLMA_30607_folding [cell envelope] → r 1590 22 fwd complex [cytoplasm] | several | - | - | -
r_1590_22_rvs_complex_formation | KLMA_30607_folding [cell envelope] → r 1590 22 rvs complex [cytoplasm] | several | - | - | -
r_1590_23_fwd_complex_formation | KLMA_60180_folding [cell envelope] → r 1590 23 fwd complex [cytoplasm] | several | - | - | -
r_1590_23_rvs_complex_formation | KLMA_60180_folding [cell envelope] → r 1590 23 rvs complex [cytoplasm] | several | - | - | -
r_1590_24_fwd_complex_formation | KLMA_70145_folding [cell envelope] → r 1590 24 fwd complex [cytoplasm] | several | - | - | -
r_1590_24_rvs_complex_formation | KLMA_70145_folding [cell envelope] → r 1590 24 rvs complex [cytoplasm] | several | - | - | -
r_1590_25_fwd_complex_formation | KLMA_80101_folding [cell envelope] → r 1590 25 fwd complex [cytoplasm] | several | - | - | -
r_1590_25_rvs_complex_formation | KLMA_80101_folding [cell envelope] → r 1590 25 rvs complex [cytoplasm] | several | - | - | -
r_1590_2_fwd_complex_formation | KLMA_10546_folding [cell envelope] → r 1590 2 fwd complex [cytoplasm] | several | - | - | -
r_1590_2_rvs_complex_formation | KLMA_10546_folding [cell envelope] → r 1590 2 rvs complex [cytoplasm] | several | - | - | -
r_1590_3_fwd_complex_formation | KLMA_10547_folding [cell envelope] → r 1590 3 fwd complex [cytoplasm] | several | - | - | -
r_1590_3_rvs_complex_formation | KLMA_10547_folding [cell envelope] → r 1590 3 rvs complex [cytoplasm] | several | - | - | -
r_1590_4_fwd_complex_formation | KLMA_50032_folding [cell envelope] → r 1590 4 fwd complex [cytoplasm] | several | - | - | -
r_1590_4_rvs_complex_formation | KLMA_50032_folding [cell envelope] → r 1590 4 rvs complex [cytoplasm] | several | - | - | -
r_1590_5_fwd_complex_formation | KLMA_80389_folding [cell envelope] → r 1590 5 fwd complex [cytoplasm] | several | - | - | -
r_1590_5_rvs_complex_formation | KLMA_80389_folding [cell envelope] → r 1590 5 rvs complex [cytoplasm] | several | - | - | -
r_1590_6_fwd_complex_formation | KLMA_70003_folding [cell envelope] → r 1590 6 fwd complex [cytoplasm] | several | - | - | -
r_1590_6_rvs_complex_formation | KLMA_70003_folding [cell envelope] → r 1590 6 rvs complex [cytoplasm] | several | - | - | -
r_1590_7_fwd_complex_formation | KLMA_80273_folding [cell envelope] → r 1590 7 fwd complex [cytoplasm] | several | - | - | -
r_1590_7_rvs_complex_formation | KLMA_80273_folding [cell envelope] → r 1590 7 rvs complex [cytoplasm] | several | - | - | -
r_1590_8_fwd_complex_formation | KLMA_50360_folding [cell envelope] → r 1590 8 fwd complex [cytoplasm] | several | - | - | -
r_1590_8_rvs_complex_formation | KLMA_50360_folding [cell envelope] → r 1590 8 rvs complex [cytoplasm] | several | - | - | -
r_1590_9_fwd_complex_formation | KLMA_50361_folding [cell envelope] → r 1590 9 fwd complex [cytoplasm] | several | - | - | -
r_1590_9_rvs_complex_formation | KLMA_50361_folding [cell envelope] → r 1590 9 rvs complex [cytoplasm] | several | - | - | -
r_1602_fwd_complex_formation | KLMA_60040_folding [cell envelope] → r 1602 fwd complex [cytoplasm] | several | - | - | -
r_1602_rvs_complex_formation | KLMA_60040_folding [cell envelope] → r 1602 rvs complex [cytoplasm] | several | - | - | -
r_1607_fwd_complex_formation | KLMA_60040_folding [cell envelope] → r 1607 fwd complex [cytoplasm] | several | - | - | -
r_1607_rvs_complex_formation | KLMA_60040_folding [cell envelope] → r 1607 rvs complex [cytoplasm] | several | - | - | -
r_1608_2_fwd_complex_formation | KLMA_60040_folding [cell envelope] → r 1608 2 fwd complex [cytoplasm] | several | - | - | -
r_1608_2_rvs_complex_formation | KLMA_60040_folding [cell envelope] → r 1608 2 rvs complex [cytoplasm] | several | - | - | -
r_1610_2_fwd_complex_formation | KLMA_60040_folding [cell envelope] → r 1610 2 fwd complex [cytoplasm] | several | - | - | -
r_1610_2_rvs_complex_formation | KLMA_60040_folding [cell envelope] → r 1610 2 rvs complex [cytoplasm] | several | - | - | -
r_1619_fwd_complex_formation | KLMA_60040_folding [cell envelope] → r 1619 fwd complex [cytoplasm] | several | - | - | -
r_1619_rvs_complex_formation | KLMA_60040_folding [cell envelope] → r 1619 rvs complex [cytoplasm] | several | - | - | -
r_1628_fwd_complex_formation | KLMA_60040_folding [cell envelope] → r 1628 fwd complex [cytoplasm] | several | - | - | -
r_1628_rvs_complex_formation | KLMA_60040_folding [cell envelope] → r 1628 rvs complex [cytoplasm] | several | - | - | -
r_1639_2_fwd_complex_formation | KLMA_60040_folding [cell envelope] → r 1639 2 fwd complex [cytoplasm] | several | - | - | -
r_1639_2_rvs_complex_formation | KLMA_60040_folding [cell envelope] → r 1639 2 rvs complex [cytoplasm] | several | - | - | -
r_1640_fwd_complex_formation | KLMA_60040_folding [cell envelope] → r 1640 fwd complex [cytoplasm] | several | - | - | -
r_1640_rvs_complex_formation | KLMA_60040_folding [cell envelope] → r 1640 rvs complex [cytoplasm] | several | - | - | -
r_1643_10_fwd_complex_formation | KLMA_70001_folding [cell envelope] → r 1643 10 fwd complex [cytoplasm] | several | - | - | -
r_1643_10_rvs_complex_formation | KLMA_70001_folding [cell envelope] → r 1643 10 rvs complex [cytoplasm] | several | - | - | -
r_1643_12_fwd_complex_formation | KLMA_20151_folding [cell envelope] → r 1643 12 fwd complex [cytoplasm] | several | - | - | -
r_1643_12_rvs_complex_formation | KLMA_20151_folding [cell envelope] → r 1643 12 rvs complex [cytoplasm] | several | - | - | -
r_1643_13_fwd_complex_formation | KLMA_40084_folding [cell envelope] → r 1643 13 fwd complex [cytoplasm] | several | - | - | -
r_1643_13_rvs_complex_formation | KLMA_40084_folding [cell envelope] → r 1643 13 rvs complex [cytoplasm] | several | - | - | -
r_1643_14_fwd_complex_formation | KLMA_50139_folding [cell envelope] → r 1643 14 fwd complex [cytoplasm] | several | - | - | -
r_1643_14_rvs_complex_formation | KLMA_50139_folding [cell envelope] → r 1643 14 rvs complex [cytoplasm] | several | - | - | -
r_1643_7_fwd_complex_formation | KLMA_30001_folding [cell envelope] → r 1643 7 fwd complex [cytoplasm] | several | - | - | -
r_1643_7_rvs_complex_formation | KLMA_30001_folding [cell envelope] → r 1643 7 rvs complex [cytoplasm] | several | - | - | -
r_1643_8_fwd_complex_formation | KLMA_50001_folding [cell envelope] → r 1643 8 fwd complex [cytoplasm] | several | - | - | -
r_1643_8_rvs_complex_formation | KLMA_50001_folding [cell envelope] → r 1643 8 rvs complex [cytoplasm] | several | - | - | -
r_1643_9_fwd_complex_formation | KLMA_60558_folding [cell envelope] → r 1643 9 fwd complex [cytoplasm] | several | - | - | -
r_1643_9_rvs_complex_formation | KLMA_60558_folding [cell envelope] → r 1643 9 rvs complex [cytoplasm] | several | - | - | -
r_1644_11_fwd_complex_formation | KLMA_20151_folding [cell envelope] → r 1644 11 fwd complex [cytoplasm] | several | - | - | -
r_1644_11_rvs_complex_formation | KLMA_20151_folding [cell envelope] → r 1644 11 rvs complex [cytoplasm] | several | - | - | -
r_1644_12_fwd_complex_formation | KLMA_40084_folding [cell envelope] → r 1644 12 fwd complex [cytoplasm] | several | - | - | -
r_1644_12_rvs_complex_formation | KLMA_40084_folding [cell envelope] → r 1644 12 rvs complex [cytoplasm] | several | - | - | -
r_1644_13_fwd_complex_formation | KLMA_50139_folding [cell envelope] → r 1644 13 fwd complex [cytoplasm] | several | - | - | -
r_1644_13_rvs_complex_formation | KLMA_50139_folding [cell envelope] → r 1644 13 rvs complex [cytoplasm] | several | - | - | -
r_1644_6_fwd_complex_formation | KLMA_30001_folding [cell envelope] → r 1644 6 fwd complex [cytoplasm] | several | - | - | -
r_1644_6_rvs_complex_formation | KLMA_30001_folding [cell envelope] → r 1644 6 rvs complex [cytoplasm] | several | - | - | -
r_1644_7_fwd_complex_formation | KLMA_50001_folding [cell envelope] → r 1644 7 fwd complex [cytoplasm] | several | - | - | -
r_1644_7_rvs_complex_formation | KLMA_50001_folding [cell envelope] → r 1644 7 rvs complex [cytoplasm] | several | - | - | -
r_1644_8_fwd_complex_formation | KLMA_60558_folding [cell envelope] → r 1644 8 fwd complex [cytoplasm] | several | - | - | -
r_1644_8_rvs_complex_formation | KLMA_60558_folding [cell envelope] → r 1644 8 rvs complex [cytoplasm] | several | - | - | -
r_1644_9_fwd_complex_formation | KLMA_70001_folding [cell envelope] → r 1644 9 fwd complex [cytoplasm] | several | - | - | -
r_1644_9_rvs_complex_formation | KLMA_70001_folding [cell envelope] → r 1644 9 rvs complex [cytoplasm] | several | - | - | -
r_1646_2_fwd_complex_formation | KLMA_60040_folding [cell envelope] → r 1646 2 fwd complex [cytoplasm] | several | - | - | -
r_1646_2_rvs_complex_formation | KLMA_60040_folding [cell envelope] → r 1646 2 rvs complex [cytoplasm] | several | - | - | -
r_1647_fwd_complex_formation | KLMA_60040_folding [cell envelope] → r 1647 fwd complex [cytoplasm] | several | - | - | -
r_1647_rvs_complex_formation | KLMA_60040_folding [cell envelope] → r 1647 rvs complex [cytoplasm] | several | - | - | -
r_1649_fwd_complex_formation | KLMA_60040_folding [cell envelope] → r 1649 fwd complex [cytoplasm] | several | - | - | -
r_1649_rvs_complex_formation | KLMA_60040_folding [cell envelope] → r 1649 rvs complex [cytoplasm] | several | - | - | -
r_1653_2_fwd_complex_formation | KLMA_60040_folding [cell envelope] → r 1653 2 fwd complex [cytoplasm] | several | - | - | -
r_1653_2_rvs_complex_formation | KLMA_60040_folding [cell envelope] → r 1653 2 rvs complex [cytoplasm] | several | - | - | -